One subsystem of AGORA2 Enterococcus faecium TX0133C, a genome-scale metabolic model of Enterococcus faecium TX0133C, version 2.01: 34 reactions and 38 genes.

- Aldophosphamide + proton + Nicotinamide adenine dinucleotide - reduced ⇌ Alcophosphamide + Nicotinamide adenine dinucleotide in the cytosol. alcophosphamide:NAD+ oxidoreductase, encoded by E6A31_RS13330 or HMPREF9527_RS06860 or E6A31_RS02965 or E6A31_RS00955 or WP_002287572.1 or HMPREF9527_RS11695 or E6A31_RS07065 or E6A31_RS07060.
- Water + Nicotinamide adenine dinucleotide + o-Formylbenzoic acid ⇌ 2 proton + Nicotinamide adenine dinucleotide - reduced + Phthalate in the cytosol. 2-carboxybenzaldehyde dehydrogenase, encoded by HMPREF9527_RS01915 or E6A31_RS02070.
- proton + 2,3,5-Trichloro-cis,cis-muconate ⇌ Hydrochloric Acid + 2,5-Dichloro-carboxymethylenebut-2-en-4-olide in the cytosol. 2-chloro-2,5-dihydro-5-oxofuran-2-acetate lyase, encoded by E6A31_RS06445 or WP_050784284.1.
- 3-Chloro-cis,cis-muconate + proton ⇌ Hydrochloric Acid + 4-Carboxymethylenebut-2-en-4-olide in the cytosol. 3-Chloro-cis,cis-muconate cycloisomerisation, encoded by WP_050784284.1 or E6A31_RS06445.
- Hydrochloric Acid + trans-2-Chlorodienelactone ⇌ 2,5-Dichloro-cis,cis-muconate + proton in the cytosol. 2,5-Dichloro-cis,cis-muconate synthase, encoded by E6A31_RS06445 or WP_050784284.1.
- Dichloromethane + Water ⇌ 2 Hydrochloric Acid + formaldehyde in the cytosol. Dichloromethane chloride-lyase (chloride-hydrolysing), encoded by HMPREF9527_RS03280 or E6A31_RS11670.
- formaldehyde + Mycothiol + Nicotinamide adenine dinucleotide ⇌ proton + Nicotinamide adenine dinucleotide - reduced + S-Formylmycothiol in the cytosol. formaldehyde:NAD+ oxidoreductase (mycothiol-formylating), encoded by E6A31_RS02070 or HMPREF9527_RS01915.
- cis-3-Chloro-2-propene-1-ol + Nicotinamide adenine dinucleotide ⇌ cis-3-Chloroallyl aldehyde + proton + Nicotinamide adenine dinucleotide - reduced in the cytosol. cis-3-Chloro-2-propene-1-ol:NAD+ oxidoreductase, encoded by E6A31_RS00955 or WP_002287572.1 or E6A31_RS07065 or HMPREF9527_RS11695 or E6A31_RS07060 or HMPREF9527_RS06860 or E6A31_RS13330 or E6A31_RS02965.
- Cyclopropylmelamine + Water + proton ⇌ N-Cyclopropylammeline + Ammonium in the cytosol. Cyromazine hydrolase, encoded by HMPREF9527_RS02765.
- N-Cyclopropylammeline + Water + proton ⇌ N-Cyclopropylammelide + Ammonium in the cytosol. N-Cyclopropylammeline Hydrolase, encoded by HMPREF9527_RS02765.
- N-Cyclopropylammelide + Water + proton ⇌ Cyanuric acid + Cyclopropylamine in the cytosol. N-Cyclopropylammelide Hydrolase, encoded by HMPREF9527_RS02765.
- 5,6-Dihydro-5-fluorouracil + Water ⇌ alpha-Fluoro-beta-ureidopropionic acid + proton in the cytosol. 5,6-dihydro-5-fluorouracil amidohydrolase, encoded by HMPREF9527_RS05280.
- 5-Deoxy-5-fluorocytidine + Water + proton ⇌ 5-Deoxy-5-fluorouridine + Ammonium in the cytosol. 5-deoxy-5-fluorocytidine aminohydrolase, encoded by HMPREF9527_RS02370.
- N-Formimino-L-aspartate ⇌ Water + Imidazolone acetate in the cytosol. N-Formimino-L-aspartate hydroxylase, encoded by HMPREF9527_RS13980.
- 2-Fluoro-cis,cis-muconate + proton ⇌ 5-Fluoromuconolactone in the cytosol. 5-fluoromuconolactone lyase (decyclizing), encoded by WP_050784284.1 or E6A31_RS06445.
- 5-Fluorouracil + proton + 5-Phospho-alpha-D-ribose 1-diphosphate ⇌ 5-Fluorouridine monophosphate + Diphosphate in the cytosol. 5-fluorouridine monophosphate:diphosphate phospho-alpha-D-ribosyl-transferase, encoded by WP_002299428.1 or WP_002288013.1 or HMPREF9527_RS01375.
- epsilon-Caprolactam + Water ⇌ 6-Aminohexanoate in the cytosol. 2-Hydroxy-cyclohexan-1-one amidohydrolase, encoded by HMPREF9527_RS13980.
- Chloral Hydrate + proton + Nicotinamide adenine dinucleotide - reduced → Trichloroethanol + Water + Nicotinamide adenine dinucleotide in the cytosol. Trichloroethanol:NAD+ Oxidoreductase (EC 1.1.1.1), encoded by E6A31_RS07060 or HMPREF9527_RS11695 or E6A31_RS07065 or WP_002287572.1 or E6A31_RS00955 or E6A31_RS02965 or E6A31_RS13330 or HMPREF9527_RS06860. KEGG R07105.
- 2-Hydroxy-4-hydroxymethyl-benzaldehyde + Water + Nicotinamide adenine dinucleotide ⇌ 4-Hydroxymethylsalicylate + 2 proton + Nicotinamide adenine dinucleotide - reduced in the cytosol. 4-Hydroxymethylsalicylaldehyde: NAD+ Oxidoreductase, encoded by HMPREF9527_RS01915 or E6A31_RS02070.
- 1-Hydroxy-2-naphthaldehyde + Water + Nicotinamide adenine dinucleotide ⇌ 1-Hydroxy-2-naphthoate + 2 proton + Nicotinamide adenine dinucleotide - reduced in the cytosol. 1-Hydroxy-2-naphthaldehyde: NAD+ Oxidoreductase, encoded by HMPREF9527_RS01915 or E6A31_RS02070.
- 4-Hydroxy-5-phenyltetrahydro-1,3-oxazin-2-one + Nicotinamide adenine dinucleotide ⇌ 5-Phenyl-1,3-oxazinane-2,4-dione + proton + Nicotinamide adenine dinucleotide - reduced in the cytosol. 4-hydroxy-5-phenyltetrahydro-1,3-oxazin-2-one:NAD+ oxidoreductase, encoded by E6A31_RS13330 or HMPREF9527_RS06860 or E6A31_RS02965 or E6A31_RS00955 or WP_002287572.1 or E6A31_RS07065 or E6A31_RS07060 or HMPREF9527_RS11695.
- ATP + Deoxy-5-methylcytidylate ⇌ 5-Methyldeoxycytidine diphosphate + ADP in the cytosol. ATP:5-methyldeoxycytidine-5-phosphate phosphotransferase, encoded by pyrH.
- Water + 2-Hydroxy-3-methylbenzaldehyde + Nicotinamide adenine dinucleotide ⇌ 3-Methylsalicylate + 2 proton + Nicotinamide adenine dinucleotide - reduced in the cytosol. 3-Methylsalicylaldehyde: NAD+ Oxidoreductase, encoded by E6A31_RS02070 or HMPREF9527_RS01915.
- 1-Naphthaldehyde + Water + Nicotinamide adenine dinucleotide ⇌ alpha-Naphthoic acid + 2 proton + Nicotinamide adenine dinucleotide - reduced in the cytosol. 1-Naphthaldehyde: NAD+ Oxidoreductase, encoded by HMPREF9527_RS01915 or E6A31_RS02070.
- 2-Naphthaldehyde + Water + Nicotinamide adenine dinucleotide ⇌ beta-Naphthoic acid + 2 proton + Nicotinamide adenine dinucleotide - reduced in the cytosol. 2-Naphthaldehyde: NAD+ Oxidoreductase, encoded by HMPREF9527_RS01915 or E6A31_RS02070.
- Water + Penicillin ⇌ proton + Penicilloic acid in the cytosol. Penicillin hydrolase, encoded by HMPREF9527_RS05280.
- Water + Penicillin G → Benzylpenicilloic acid + proton in the cytosol. Penicillin G Hydrolase, encoded by HMPREF9527_RS05280.
- Water + Paraoxon ⇌ 4-nitrophenolate + Diethylphosphoric acid + proton in the cytosol. Paraoxon Hydrolase, encoded by HMPREF9527_RS05855 or WP_002288430.1 or HMPREF9527_RS05850.
- Water + Parathion ⇌ 4-nitrophenolate + Diethylthiophosphoric acid + proton in the cytosol. Parathion Hydrolase, encoded by HMPREF9527_RS05855 or WP_002288430.1 or HMPREF9527_RS05850.
- 2-Phenyl-1,3-propanediol monocarbamate + Nicotinamide adenine dinucleotide ⇌ 3-Carbamoyl-2-phenylpropionaldehyde + proton + Nicotinamide adenine dinucleotide - reduced in the cytosol. 2-phenyl-1,3-propanediol monocarbamate:NAD+ oxidoreductase, encoded by E6A31_RS00955 or WP_002287572.1 or E6A31_RS07060 or E6A31_RS07065 or HMPREF9527_RS11695 or HMPREF9527_RS06860 or E6A31_RS13330 or E6A31_RS02965.
- ATP + Streptomycin ⇌ ADP + Streptomycin 6-phosphate in the cytosol. ATP:streptomycin 6-phosphotransferase, encoded by HMPREF9527_RS00765 or WP_002321109.1 or HMPREF9527_RS13710 or E6A31_RS01965 or HMPREF9527_RS11585 or WP_002322895.1.
- Nicotinamide adenine dinucleotide + trans-3-Chloro-2-propene-1-ol ⇌ proton + Nicotinamide adenine dinucleotide - reduced + trans-3-Chloroallyl aldehyde in the cytosol. trans-3-Chloro-2-propene-1-ol:NAD+ oxidoreductase, encoded by HMPREF9527_RS06860 or E6A31_RS13330 or E6A31_RS02965 or WP_002287572.1 or E6A31_RS00955 or E6A31_RS07060 or E6A31_RS07065 or HMPREF9527_RS11695.
- 6-Thioinosine 5-monophosphate + Water + Nicotinamide adenine dinucleotide ⇌ 6-Thioxanthine 5-monophosphate + proton + Nicotinamide adenine dinucleotide - reduced in the cytosol. 6-thioinosine 5-monophosphate:NAD+ oxidoreductase, encoded by guaB.
- ATP + Viomycin ⇌ ADP + proton + O-Phosphoviomycin in the cytosol. ATP:viomycin O-phosphotransferase, encoded by E6A31_RS04595 or E6A31_RS07520 or WP_002294549.1 or HMPREF9527_RS08260 or WP_002321307.1 or E6A31_RS07250.

Subsystem: Xenobiotics metabolism